Cardiolipin Biosynthesis CL(10:0/15:0/a-15:0/21:0) (SMP0177962)

Organism: Homo sapiens
Category: Metabolite Pathway / Metabolic

Summary
Cardiolipin (CL) is an important component of the inner mitochondrial membrane where it constitutes about 20% of the total lipid composition. It is essential for the optimal function of numerous enzymes that are involved in mitochondrial energy metabolism (Wikipedia). Cardiolipin biosynthesis occurs mainly in the mitochondria, but there also exists an alternative synthesis route for CDP-diacylglycerol that takes place in the endoplasmic reticulum. This second route may supplement this pathway. All membrane-localized enzymes are coloured dark green in the image. First, dihydroxyacetone phosphate (or glycerone phosphate) from glycolysis is used by the cytosolic enzyme glycerol-3-phosphate dehydrogenase [NAD(+)] to synthesize sn-glycerol 3-phosphate. Second, the mitochondrial outer membrane enzyme glycerol-3-phosphate acyltransferase esterifies an acyl-group to the sn-1 position of sn-glycerol 3-phosphate to form 1-acyl-sn-glycerol 3-phosphate (lysophosphatidic acid or LPA). Third, the enzyme 1-acyl-sn-glycerol-3-phosphate acyltransferase converts LPA into phosphatidic acid (PA or 1,2-diacyl-sn-glycerol 3-phosphate) by esterifying an acyl-group to the sn-2 position of the glycerol backbone. PA is then transferred to the inner mitochondrial membrane to continue cardiolipin synthesis. Fourth, magnesium-dependent phosphatidate cytidylyltransferase catalyzes the conversion of PA into CDP-diacylglycerol. Fifth, CDP-diacylglycerol--glycerol-3-phosphate 3-phosphatidyltransferase synthesizes phosphatidylglycerophosphate (PGP). Sixth, phosphatidylglycerophosphatase and protein-tyrosine phosphatase dephosphorylates PGP to form phosphatidylglycerol (PG). Last, cardiolipin synthase catalyzes the synthesis of cardiolipin by transferring a phosphatidyl group from a second CDP-diacylglycerol to PG. It requires a divalent metal cation cofactor.

Reactions among these elements
1. Dihydroxyacetone phosphate + NADH => Glycerol 3-phosphate + NAD; enzyme: Glycerol-3-phosphate dehydrogenase [NAD(+)], cytoplasmic (GPD1)
2. Decanoyl-CoA + Glycerol 3-phosphate => Coenzyme A + LysoPA(10:0/0:0); enzyme: Glycerol-3-phosphate acyltransferase (GPAM), glycerol-3-phosphate acyltransferase
3. LysoPA(10:0/0:0) + Pentadecanoyl-CoA => Coenzyme A + PA(10:0/15:0); enzyme: 1-Acyl-sn-glycerol-3-phosphate acyltransferase epsilon

Proteins
Glycerol-3-phosphate dehydrogenase [NAD(+)], cytoplasmic (GPD1, P21695); 1-Acyl-sn-glycerol-3-phosphate acyltransferase epsilon (AGPAT5, Q9NUQ2); Phosphatidate cytidylyltransferase 2 (CDS2, O95674); CDP-diacylglycerol--glycerol-3-phosphate 3-phosphatidyltransferase, mitochondrial (PGS1, Q32NB8); Phosphatidylglycerophosphatase and protein-tyrosine phosphatase 1 (PTPMT1, Q8WUK0); Cardiolipin synthase (CRLS1, Q9UJA2); Glycerol-3-phosphate acyltransferase

Genes in the diagram
GPAM

Metabolites
CDP-DG(10:0/15:0); Coenzyme A; Cytidine monophosphate; Cytidine triphosphate; Decanoyl-CoA; Dihydroxyacetone phosphate; Glycerol 3-phosphate; Hydrogen Ion; LysoPA(10:0/0:0); NAD; NADH; PA(10:0/15:0); Pentadecanoyl-CoA; PG(16:0/16:0); PGP(10:0/15:0); Phosphate; Pyrophosphate; Water

References
PMID 16678169, PMID 21173190, PMID 22409430, PMID 18238778, PMID 16460752, PMID 24549054, PMID 7772607, PMID 14702039, PMID 17974005